# Teichoic acid biosynthesis - Helicobacter pylori F32
KEGG pathway heq00552
Organism: Helicobacter pylori F32 (Prokaryotes > Bacteria > Campylobacterota > Helicobacter)
Projected from a reference pathway through KEGG orthologs, so not all of it need apply to this organism.
Class: Metabolism > Glycan biosynthesis and metabolism

Reactions:
- di-trans,poly-cis-Undecaprenyl diphosphate => di-trans,poly-cis-Undecaprenyl phosphate. di-trans,poly-cis-Undecaprenyl diphosphate + H2O <=> di-trans,poly-cis-Undecaprenyl phosphate + Orthophosphate (R05627, EC 3.6.1.27). Catalysed by undecaprenyl-diphosphatase: HPF32_0818.
